# 2-Oxocarboxylic acid metabolism - Porphyromonas cangingivalis
KEGG pathway pcag01210
Organism: Porphyromonas cangingivalis (Prokaryotes > Bacteria > Bacteroidota > Porphyromonas)
Derived from the reference map by orthology, which does not show that the pathway is active here.
Class: Pathway map

2-Oxocarboxylic acids, also called 2-oxo acids and alpha-keto acids, are the most elementary set of metabolites that includes pyruvate (2-oxopropanoate), 2-oxobutanoate, oxaloacetate (2-oxosuccinate) and 2-oxoglutarate. This diagram illustrates the architecture of chain extension and modification reaction modules for 2-oxocarboxylic acids. The chain extension module RM001 is a tricarboxylic pathway where acetyl-CoA derived carbon is used to extend the chain length by one. The chain modification modules RM002 (including RM032) and RM033, together with a reductive amination step (RC00006 or RC00036), generate basic and branched-chain amino acids, respectively. The modification module RM030 is used in the biosynthesis of glucosinolates, a class of plant secondary metabolites, for conversion to oxime followed by addition of thio-glucose moiety. Furthermore, the chain extension from 2-oxoadipate to 2-oxosuberate is followed by coenzyme B biosynthesis in methonogenic archaea.

Pyruvate oxidation, pyruvate => acetyl-CoA (module M00307, complete in this genome):
1. Pyruvate + Thiamin diphosphate => 2-(alpha-Hydroxyethyl)thiamine diphosphate. Reaction R00014. No gene is listed for this step.
2. 2-(alpha-Hydroxyethyl)thiamine diphosphate + Enzyme N6-(lipoyl)lysine => [Dihydrolipoyllysine-residue acetyltransferase] S-acetyldihydrolipoyllysine + Thiamin diphosphate. Reaction R03270. No gene is listed for this step.
3. [Dihydrolipoyllysine-residue acetyltransferase] S-acetyldihydrolipoyllysine => Acetyl-CoA + Enzyme N6-(dihydrolipoyl)lysine. Reaction R02569. No gene is listed for this step.
- Alternative to steps 1-3: Pyruvate => Acetyl-CoA. Pyruvate + CoA + NAD+ <=> Acetyl-CoA + CO2 + NADH + H+ (R00209, EC 1.2.1.104). Catalysed by dihydrolipoyl dehydrogenase: lpd (NCTC12856_00578). Alternatively: 2 Reduced ferredoxin + Acetyl-CoA + CO2 + 2 H+ <=> 2 Oxidized ferredoxin + Pyruvate + CoA (R01196, EC 1.2.7.1, 1.2.7.11). Catalysed by 2-oxoglutarate/2-oxoacid ferredoxin oxidoreductase subunit alpha: porA_1 (NCTC12856_00556), porA_3 (NCTC12856_02063); 2-oxoglutarate/2-oxoacid ferredoxin oxidoreductase subunit beta: porB (NCTC12856_00558), NCTC12856_02064; pyruvate-ferredoxin/flavodoxin oxidoreductase: porA_2 (NCTC12856_01295). Alternatively: Pyruvate + CoA + Oxidized flavodoxin <=> Acetyl-CoA + CO2 + Reduced flavodoxin (R10866, EC 1.2.8.1). Catalysed by pyruvate-ferredoxin/flavodoxin oxidoreductase: porA_2.
4. Enzyme N6-(dihydrolipoyl)lysine => Enzyme N6-(lipoyl)lysine. Enzyme N6-(dihydrolipoyl)lysine + NAD+ <=> Enzyme N6-(lipoyl)lysine + NADH + H+ (R07618, EC 1.8.1.4). Catalysed by dihydrolipoyl dehydrogenase: lpd.

Further reactions:
- 3-Methyl-2-oxobutanoic acid <=> L-Valine. L-Valine + 2-Oxoglutarate <=> 3-Methyl-2-oxobutanoic acid + L-Glutamate (R01214, EC 2.6.1.42). Catalysed by branched-chain amino acid aminotransferase: ilvE (NCTC12856_00686).
- (S)-3-Methyl-2-oxopentanoic acid <=> L-Isoleucine. L-Isoleucine + 2-Oxoglutarate <=> (S)-3-Methyl-2-oxopentanoic acid + L-Glutamate (R02199, EC 2.6.1.42). Catalysed by branched-chain amino acid aminotransferase: ilvE.
- N-Acetyl-L-glutamate 5-phosphate => N-Acetyl-L-glutamate 5-semialdehyde. N-Acetyl-L-glutamate 5-semialdehyde + Orthophosphate + NADP+ <=> N-Acetyl-L-glutamate 5-phosphate + NADPH + H+ (R03443, EC 1.2.1.38). Catalysed by N-acetyl-gamma-glutamyl-phosphate reductase: argC (NCTC12856_00744).
- L-Aspartate => 4-Phospho-L-aspartate. ATP + L-Aspartate <=> ADP + 4-Phospho-L-aspartate (R00480, EC 2.7.2.4). Catalysed by aspartate kinase: lysC (NCTC12856_00540).
- 4-Phospho-L-aspartate => L-Aspartate 4-semialdehyde. L-Aspartate 4-semialdehyde + Orthophosphate + NADP+ <=> 4-Phospho-L-aspartate + NADPH + H+ (R02291, EC 1.2.1.11). Catalysed by aspartate-semialdehyde dehydrogenase: asd (NCTC12856_01568).
- 2-Oxoglutarate => Succinyl-CoA. 2 Reduced ferredoxin + Succinyl-CoA + CO2 + 2 H+ <=> 2 Oxidized ferredoxin + 2-Oxoglutarate + CoA (R01197, EC 1.2.7.11, 1.2.7.3). Catalysed by 2-oxoglutarate/2-oxoacid ferredoxin oxidoreductase subunit alpha: porA_1, porA_3; 2-oxoglutarate/2-oxoacid ferredoxin oxidoreductase subunit beta: porB, NCTC12856_02064; 2-oxoglutarate ferredoxin oxidoreductase subunit delta: NCTC12856_00555; 2-oxoglutarate ferredoxin oxidoreductase subunit gamma: porC (NCTC12856_00559).
- 2-Oxoglutarate => Succinyl-CoA. 2-Oxoglutarate + CoA + NAD+ <=> Succinyl-CoA + CO2 + NADH + H+ (R08549, EC 1.2.1.105). Catalysed by dihydrolipoyl dehydrogenase: lpd.
- 2-Oxoadipate => Glutaryl-CoA. 2-Oxoadipate + CoA + NAD+ <=> Glutaryl-CoA + CO2 + NADH + H+ (R01933, EC 1.2.1.-). Catalysed by dihydrolipoyl dehydrogenase: lpd.
- 3-Methyl-2-oxobutanoic acid => 2-Methylpropanoyl-CoA. 3-Methyl-2-oxobutanoic acid + CoA + NAD+ <=> 2-Methylpropanoyl-CoA + CO2 + NADH + H+ (R01210, EC 1.2.1.25). Catalysed by dihydrolipoyl dehydrogenase: lpd.
- 2-Oxobutanoate <=> (S)-2-Aminobutanoate. (S)-2-Aminobutanoate + 2-Oxoglutarate <=> 2-Oxobutanoate + L-Glutamate (R10991, EC 2.6.1.42). Catalysed by branched-chain amino acid aminotransferase: ilvE.
- (S)-3-Methyl-2-oxopentanoic acid => (S)-2-Methylbutanoyl-CoA. (S)-3-Methyl-2-oxopentanoic acid + CoA + NAD+ <=> (S)-2-Methylbutanoyl-CoA + CO2 + NADH + H+ (R03171, EC 1.2.1.25). Catalysed by dihydrolipoyl dehydrogenase: lpd.
- 4-Methyl-2-oxopentanoate <=> L-Leucine. L-Leucine + 2-Oxoglutarate <=> 4-Methyl-2-oxopentanoate + L-Glutamate (R01090, EC 2.6.1.42). Catalysed by branched-chain amino acid aminotransferase: ilvE.
- 4-Methyl-2-oxopentanoate => 3-Methylbutanoyl-CoA. 4-Methyl-2-oxopentanoate + CoA + NAD+ <=> 3-Methylbutanoyl-CoA + CO2 + NADH + H+ (R01651, EC 1.2.1.25). Catalysed by dihydrolipoyl dehydrogenase: lpd.
- Links 2-Oxo-5-methylthiopentanoic acid and Homomethionine. 2-Oxo-5-methylthiopentanoic acid + L-Amino acid <=> Homomethionine + 2-Oxo acid (R08622, EC 2.6.1.-). Catalysed by branched-chain amino acid aminotransferase: ilvE.
- Links 2-Oxo-6-methylthiohexanoic acid and Dihomomethionine. 2-Oxo-6-methylthiohexanoic acid + L-Amino acid <=> Dihomomethionine + 2-Oxo acid (R08626, EC 2.6.1.-). Catalysed by branched-chain amino acid aminotransferase: ilvE.

Modules complete in this genome:
- Pyruvate oxidation, pyruvate => acetyl-CoA (M00307)
